556499.3 (emmamglass/ProbioticsAndWomensHealth): Pentose and glucuronate interconversions
Organism: Propionibacterium acidifaciens
20 reactions and 30 genes.
The model file names no subsystems; reactions are grouped by the subsystem or pathway that their identifiers have in BiGG, VMH, KEGG or MetaCyc, so a group may be only a fragment of its pathway.
Identifiers like pacd:EGX94_00930 are KEGG genes, often of other species, which seem to stand in for this genome's matching genes.

- alpha-D-Ribulose + ATP <=> D-Ribulose5-phosphate + ADP + H+ in the cytosol. ATP:D-ribulose 5-phosphotransferase (EC 2.7.1.16), encoded by pacd:EGX94_00930 or lne:FZC33_16580.
- L-Ribulose + ATP <=> L-ribulose-5-phosphate + ADP + H+ in the cytosol. ATP:L-ribulose 5-phosphotransferase (EC 2.7.1.16), encoded by pacd:EGX94_00930.
- L-ribulose-5-phosphate <=> L-Xylulose 5-phosphate in the cytosol. Ribulose Phosphate 3 Epimerase (EC 5.-.-.-, 5.1.3.1, 5.1.3.22), encoded by pfr:PFREUD_22840 or pacd:EGX94_01610.
- L-ribulose-5-phosphate <=> D-Xylulose5-phosphate in the cytosol. L-ribulose-5-phosphate 4-epimerase (EC 5.1.3.4), encoded by psub:Pelsub_P0976 or pacd:EGX94_01605.
- ATP + D-Lyxulose <=> ADP + H+ + D-Xylulose5-phosphate in the cytosol. Xylulokinase (EC 2.7.1.17), encoded by rain:Rai3103_05805.
- L-Lyxulose <=> L-Lyxose in the cytosol. L-Lyxose Aldose-Ketose-Isomerase (EC 5.3.1.-), encoded by pacd:EGX94_03910.
- ATP + L-Lyxulose <=> L-Xylulose 1-phosphate + ADP + H+ in the cytosol. Atp:L-Xylulose 1-Phosphotransferase (EC 2.7.1.5), encoded by pacd:EGX94_03905.
- L-Xylulose 1-phosphate <=> Glycerone-phosphate + Glycolaldehyde in the cytosol. L-Xylulose 1-Phosphate Glycolaldehyde-Lyase (Glycerone-Phosphate-Forming) (EC 4.1.2.19), encoded by pacd:EGX94_03900.
- 2-Dehydro-3-deoxy-D-xylonate <=> Pyruvate + Glycolaldehyde in the cytosol. 2-Dehydro-3-Deoxy-D-Pentonate Glycolaldehyde-Lyase (Pyruvate-Forming) (EC 4.1.2.28), encoded by lrs:PX52LOC_00995.
- UTP + Glucose-1-phosphate <=> PPi + UDP-glucose in the cytosol. GALU (EC 2.7.7.9), encoded by pacd:EGX94_08290 or pacd:EGX94_04150.
- 3-keto-L-gulonate-6-phosphate + H+ => CO2 + L-Xylulose 5-phosphate in the cytosol. 3-dehydro-L-gulonate-6-phosphate carboxy-lyase (EC 4.1.1.85), encoded by pacd:EGX94_01615.
- 2,5-Dioxopentanoate + H2O + NADP <=> NADPH + 2-Oxoglutarate + 2 H+ in the cytosol. 2,5-dioxopentanoate:NADP+ 5-oxidoreductase (EC 1.2.1.26, 1.2.1.3), encoded by paus:NCTC13651_02003.
- D-Mannonate + NAD <=> D-Fructuronate + NADH + H+ in the cytosol. D-Mannonate:NAD+ 5-oxidoreductase (EC 1.1.1.57), encoded by pacd:EGX94_01850.
- beta-D-Glucuronic acid <=> D-Fructuronate in the cytosol. D-glucuronate aldose-ketose-isomerase (EC 5.3.1.12), encoded by pacd:EGX94_11385.
- galacturonate <=> D-Tagaturonate in the cytosol. D-Galacturonate aldose-ketose-isomerase (EC 5.3.1.12), encoded by pacd:EGX94_11385.
- Glucuronide + H2O <=> Alcohol + beta-D-Glucuronic acid in the cytosol. beta-D-glucuronoside glucuronosohydrolase (EC 3.2.1.31), encoded by pacd:EGX94_03895.
- Xylitol + NAD <=> D-Lyxulose + NADH + H+ in the cytosol. 2,3-cis-polyol(DPN) dehydrogenase (C3-5) (EC 1.1.1.9), encoded by pacd:EGX94_04500 or pacd:EGX94_05440 or pacd:EGX94_04470 or mll:B1R94_07225 or pacd:EGX94_05075.
- D-Mannonate => H2O + 2-keto-3-deoxygluconate in the cytosol. D-mannonate hydro-lyase (EC 4.2.1.8), encoded by pacd:EGX94_07780 or pacd:EGX94_07410.
- 2-keto-3-deoxygluconate + NAD <=> 2,5-Diketo-3-deoxy-D-gluconate + NADH + H+ in the cytosol. 2-Dehydro-3-deoxy-D-gluconate:NAD+ 5-oxidoreductase (EC 1.1.1.125, 1.1.1.127), encoded by dwd:DSCW_59000 or acta:C1701_23460 or pmad:BAY61_19435 or tfr:BR63_10110.
- beta-D-Xylose + NADP <=> D-Xylonolactone + NADPH + H+ in the cytosol. D-xylose:NADP+ 1-oxidoreductase (EC 1.1.1.179), encoded by ppeo:ABE82_04575.

Genes: pacd:EGX94_00930, lne:FZC33_16580, dwd:DSCW_59000, acta:C1701_23460, pmad:BAY61_19435, tfr:BR63_10110, pacd:EGX94_03910, pacd:EGX94_03905, lrs:PX52LOC_00995, pacd:EGX94_08290, pacd:EGX94_04150, pfr:PFREUD_22840, pacd:EGX94_01610, pacd:EGX94_01615, paus:NCTC13651_02003, pacd:EGX94_01850, psub:Pelsub_P0976, pacd:EGX94_01605, pacd:EGX94_11385, pacd:EGX94_03895, pacd:EGX94_04500, pacd:EGX94_05440, pacd:EGX94_04470, mll:B1R94_07225, pacd:EGX94_05075, rain:Rai3103_05805, pacd:EGX94_03900, pacd:EGX94_07780, pacd:EGX94_07410, ppeo:ABE82_04575